One subsystem of AGORA 1.03 Leuconostoc mesenteroides subsp. cremoris ATCC 19254, a genome-scale metabolic model of Leuconostoc mesenteroides subsp. cremoris ATCC 19254: 18 reactions and 2 genes.

1. Hydrolysis of L-alanyl-L-aspartate
   L-alanyl-L-aspartate + Water <-> L-alanine + L-aspartate(1-)  (cytosol)
   Genes: 586220.3.peg.256 or 586220.3.peg.78

2. Hydrolysis of L-alanyl-L-glutamine
   L-alanyl-L-glutamine + Water <-> L-alanine + L-glutamine  (cytosol)
   Genes: 586220.3.peg.256 or 586220.3.peg.78

3. Hydrolysis of L-alanyl-L-glutamate
   L-alanyl-L-glutamate + Water <-> L-alanine + L-glutamate(1-)  (cytosol)
   Genes: 586220.3.peg.256 or 586220.3.peg.78

4. Hydrolysis of L-alanylglycine
   L-alanylglycine + Water <-> L-alanine + Glycine  (cytosol)
   Genes: 586220.3.peg.256 or 586220.3.peg.78

5. Hydrolysis of L-alanyl-L-histidine
   L-alanyl-L-histidine + Water <-> L-alanine + L-histidine  (cytosol)
   Genes: 586220.3.peg.256 or 586220.3.peg.78

6. Hydrolysis of L-alanyl-L-leucine
   L-alanyl-L-leucine + Water <-> L-alanine + L-leucine  (cytosol)
   Genes: 586220.3.peg.256 or 586220.3.peg.78

7. Hydrolysis of L-alanyl-L-threonine
   L-alanyl-L-threonine + Water <-> L-alanine + L-threonine  (cytosol)
   Genes: 586220.3.peg.256 or 586220.3.peg.78

8. Hydrolysis of L-methionyl-L-alanine
   Water + L-methionyl-L-alanine <-> L-alanine + L-methionine  (cytosol)
   Genes: 586220.3.peg.256 or 586220.3.peg.78

9. Hydrolysis of Glycyl-L-methionine
   Glycyl-L-methionine + Water <-> Glycine + L-methionine  (cytosol)
   Genes: 586220.3.peg.256 or 586220.3.peg.78

10. Hydrolysis of Glycyl-L-asparagine
   Glycyl-L-asparagine + Water <-> L-asparagine + Glycine  (cytosol)
   Genes: 586220.3.peg.256 or 586220.3.peg.78

11. Hydrolysis of Glycyl-L-aspartate
   Glycyl-L-aspartate + Water <-> L-aspartate(1-) + Glycine  (cytosol)
   Genes: 586220.3.peg.256 or 586220.3.peg.78

12. Hydrolysis of Glycyl-L-glutamine
   Glycyl-L-glutamine + Water <-> L-glutamine + Glycine  (cytosol)
   Genes: 586220.3.peg.256 or 586220.3.peg.78

13. Hydrolysis of Glycyl-L-glutamate
   Glycyl-L-glutamate + Water <-> L-glutamate(1-) + Glycine  (cytosol)
   Genes: 586220.3.peg.256 or 586220.3.peg.78

14. Hydrolysis of Glycylleucine, EC 3.4.11.2
   Glycylleucine + Water <-> Glycine + L-leucine  (cytosol)
   Genes: 586220.3.peg.256 or 586220.3.peg.78

15. Hydrolysis of Glycylphenylalanine, EC 3.4.11.2, 3.4.13
   Glycylphenylalanine + Water <-> Glycine + L-phenylalanine  (cytosol)
   Genes: 586220.3.peg.256 or 586220.3.peg.78

16. Hydrolysis of Prolylglycine, EC 3.4.13.18
   Glycylproline + Water <-> Glycine + L-proline  (cytosol)
   Genes: 586220.3.peg.256 or 586220.3.peg.78

17. Hydrolysis of Glycyl-L-tyrosine
   Glycyl-L-tyrosine + Water <-> Glycine + L-tyrosine  (cytosol)
   Genes: 586220.3.peg.256 or 586220.3.peg.78

18. Gly-Cys aminopeptidase
   Gly-Cys + Water -> L-cysteine + Glycine  (cytosol)
   Genes: 586220.3.peg.256 or 586220.3.peg.78

Genes: 586220.3.peg.256, 586220.3.peg.78

Subsystem: Peptide metabolism